Aminosugar metabolism in Variovorax paradoxus NBRC 15149
Subsystem of AGORA2 Variovorax paradoxus NBRC 15149, a genome-scale metabolic model of Variovorax paradoxus NBRC 15149, version 2.01. It holds 8 reactions and 11 genes.

1. Hexosaminidase, EC 3.2.1.52
   N,N-diacetylchitobiose + H2O ⇌ 2 N-acetyl-D-glucosamine  (cytosol)
   Genes: VPA02S_RS03645

2. Glutamine-Fructose-6-Phosphate Transaminase, EC 2.6.1.16
   D-Fructose 6-phosphate + L-glutamine → D-Glucosamine 6-phosphate + L-glutamate  (cytosol)
   Genes: VPA02S_RS07855

3. UDP-N-Acetylglucosamine Diphosphorylase, EC 2.7.7.23
   N-Acetyl-D-glucosamine 1-phosphate + H+ + UTP → Diphosphate + UDP-N-acetyl-alpha-D-glucosamine(2-)  (cytosol)
   Genes: (VPA02S_RS22875 or VPA02S_RS07865) and (VPA02S_RS07865 or VPA02S_RS22875)

4. UDP-N-acetylglucosamine 2-epimerase, EC 5.1.3.14
   UDP-N-acetyl-alpha-D-glucosamine(2-) ⇌ UDP-N-acetyl-D-mannosamine  (cytosol)
   Genes: VPA02S_RS02820

5. UDP-N-acetyl-D-glucosamine 2-epimerase (Hydrolysis), EC 3.2.1.183, 5.1.3.14, 5.1.3.7
   H2O + UDP-N-acetyl-alpha-D-glucosamine(2-) ⇌ N-acetyl-D-mannosamine + H+ + UDP  (cytosol)
   Genes: VPA02S_RS02820

6. UDP-N-Acetylglucosamine 4-Epimerase, EC 5.1.3.7
   UDP-N-acetyl-alpha-D-glucosamine(2-) ⇌ UDP-N-acetyl-D-galactosamine(2-)  (cytosol)
   Genes: VPA02S_RS08890 or VPA02S_RS04180 or VPA02S_RS02840

7. UDP-N-acetylglucosamine acyltransferase, EC 2.3.1.129
   (R)-3-Hydroxytetradecanoyl-[acyl-carrier protein] + UDP-N-acetyl-alpha-D-glucosamine(2-) ⇌ acyl carrier protein + UDP-3-O-(3-hydroxytetradecanoyl)-N-acetylglucosamine  (cytosol)
   Genes: VPA02S_RS30020

8. UDP-N-acetylglucosamine 1-carboxyvinyltransferase (EC 2.5.1.7)
   Phosphoenolpyruvate + UDP-N-acetyl-alpha-D-glucosamine(2-) ⇌ phosphate + UDP-N-acetyl-3-O-(1-carboxyvinyl)-D-glucosamine  (cytosol)
   Genes: VPA02S_RS07055 or VPA02S_RS27120

Genes: VPA02S_RS03645, VPA02S_RS07855, VPA02S_RS02820, VPA02S_RS08890, VPA02S_RS04180, VPA02S_RS02840, VPA02S_RS30020, VPA02S_RS07055, VPA02S_RS27120, VPA02S_RS22875, VPA02S_RS07865